One subsystem of Model Exported from COBRA Toolbox (emilpaulitz/PCM), a genome-scale metabolic model of an organism or community that the file does not name: 4 reactions and 4 genes.

reaction | equation | compartment | EC | gene rule | PMID
L-arogenate:NADP+ oxidoreductase | NADP+ + Arogenate → NADPH + CO2, carbon dioxide + L-Tyrosine | chloroplast | 1.3.1.78 | ATSah_0_1G24440 | -
Chorismate pyruvatemutase | Chorismate ⇌ Prephenate | chloroplast | 5.4.99.5 | ATSah_0_3G37930 | -
L-arogenate:2-oxoglutarate aminotransferase | alpha-Ketoglutarate, 2-Oxoglutarate + Arogenate ⇌ Glutamate + Prephenate | chloroplast | 2.6.1.79 | ATSah_0_2G23330 | -
L-arogenate:2-oxoglutarate aminotransferase | Oxaloacetate + Arogenate ⇌ Aspartate + Prephenate | chloroplast | 2.6.1.57, 2.6.1.78 | At2g22250 | -

Genes: ATSah_0_1G24440, ATSah_0_3G37930, ATSah_0_2G23330, At2g22250

Subsystem: MetaCyc:L-tyrosine biosynthesis II